Ubiquinone and other terpenoid-quinone biosynthesis in Corynebacterium diphtheriae bv. mitis str. ISS 3319
Subsystem of 1450520.3 (emmamglass/ProbioticsAndWomensHealth), a genome-scale metabolic model of Corynebacterium diphtheriae bv. mitis str. ISS 3319. It holds 18 reactions and 16 genes.
The model file names no subsystems; reactions are grouped by the subsystem or pathway that their identifiers have in BiGG, VMH, KEGG or MetaCyc, so a group may be only a fragment of its pathway.
The model names genes by KEGG entries, such as cds:CDC7B_1563. These are probably homologs, not this organism's own genes.

1. Tyrosine Transaminase (rxn37937_c), EC 2.6.1.1, 2.6.1.5, 2.6.1.57
   L-Tyrosine + 2-Oxoglutarate ⇌ L-Glutamate + p-hydroxyphenylpyruvate  (cytosol)
   Genes: cds:CDC7B_1563 or cdi:DIP1681 or cds:CDC7B_0136

2. R05614 (rxn32357_c), EC 2.1.1.64
   2-Octaprenyl-3-methyl-5-hydroxy-6-methoxy-1,4-benzoquinone + S-Adenosyl-L-methionine ⇌ Ubiquinone-8 + S-Adenosyl-homocysteine + 3 H+  (cytosol)
   Genes: chn:A605_06570 or rca:Rcas_3889

3. S-Adenosyl-L-Methionine:3-(All-Trans-Octaprenyl)Benzene-1,2-Diol 2-O-Methyltransferase (rxn03395_c), EC 2.1.1.222
   2-Octaprenyl-6-hydroxyphenol + S-Adenosyl-L-methionine ⇌ 2-Octaprenyl-6-methoxyphenol + S-Adenosyl-homocysteine + H+  (cytosol)
   Genes: chn:A605_06570 or rca:Rcas_3889

4. S-Adenosyl-L-Methionine:3-Polyprenylcatechol 1-O-Methyltransferase; (rxn33220_c), EC 2.1.1.-, 2.1.1.222
   3-Polyprenylcatechol + S-Adenosyl-L-methionine ⇌ 2-Polyprenyl-6-methoxyphenol + S-Adenosyl-homocysteine + H+  (cytosol)
   Genes: chn:A605_06570 or rca:Rcas_3889

5. R08781 (rxn15785_c), EC 2.1.1.114, 2.1.1.64
   2-Polyprenyl-3-methyl-5-hydroxy-6-methoxy-1,4-benzoquinone + S-Adenosyl-L-methionine ⇌ S-Adenosyl-homocysteine + Q  (cytosol)
   Genes: chn:A605_06570 or rca:Rcas_3889

6. R08774 (rxn15783_c), EC 2.1.1.201
   2-Polyprenyl-6-methoxy-1,4-benzoquinone + S-Adenosyl-L-methionine ⇌ 2-Polyprenyl-3-methyl-6-methoxy-1,4-benzoquinone + S-Adenosyl-homocysteine + H+  (cytosol)
   Genes: cdr:CDHC03_0354 or hrr:HZS55_01745 or msj:MSSAC_3029

7. S-Adenosyl-L-Methione:Demethylmenaquinone Methyltransferase (rxn06831_c), EC 2.1.1.163
   S-Adenosyl-L-methionine + 2dmmq7 ⇌ mql7 + S-Adenosyl-homocysteine + H+  (cytosol)
   Genes: cdr:CDHC03_0354 or hrr:HZS55_01745 or msj:MSSAC_3029

8. S-adenosyl-L-methione:demethylmenaquinol methyltransferase (rxn16584_c), EC 2.1.1.163
   Demethylmenaquinol + S-Adenosyl-L-methionine ⇌ Menaquinol + S-Adenosyl-homocysteine + H+  (cytosol)
   Genes: cdr:CDHC03_0354 or hrr:HZS55_01745 or msj:MSSAC_3029

9. Nadh:Menaquinone Oxidoreductase (rxn11156_c), EC 1.6.5.2
   NADH + H+ + mql7 ⇌ NAD + Menaquinol  (cytosol)
   Genes: emg:BBD33_11400

10. Menf (rxn19940_c), EC 5.4.4.2, 5.4.99.6
   Chorismate ⇌ Isochorismate  (cytosol)
   Genes: cds:CDC7B_1036

11. Sephchc Synthase (rxn17648_c), EC 2.2.1.9
   2-Oxoglutarate + H+ + Isochorismate → 2-Succinyl-5-enolpyruvyl-6-hydroxy-3-cyclohexene-1-carboxylate + CO2  (cytosol)
   Genes: cds:CDC7B_0368

12. rxn03397_c, EC 2.1.1.201
   2-Octaprenyl-6-methoxy-1,4-benzoquinone + S-Adenosyl-L-methionine → 2-Octaprenyl-3-methyl-6-methoxy-1,4-benzoquinone + S-Adenosyl-homocysteine + H+  (cytosol)
   Genes: cdr:CDHC03_0354 or hrr:HZS55_01745 or msj:MSSAC_3029

13. (1R,6R)-6-hydroxy-2-succinylcyclohexa-2,4-diene-1-carboxylate hydrolyase (2-succinylbenzoate-forming) (rxn20471_c), EC 4.2.1.113
   SHCHC → H2O + Succinylbenzoate  (cytosol)
   Genes: cds:CDC7B_0367

14. O-Succinylbenzoate:CoA ligase (AMP-forming) (rxn02831_c), EC 6.2.1.26
   Succinylbenzoate + ATP + CoA → Succinylbenzoyl-CoA + PPi + AMP + H+  (cytosol)
   Genes: cde:CDHC02_0370

15. Naphthoate Synthase (rxn32673_c), EC 4.1.3.36
   H+ + Succinylbenzoyl-CoA ⇌ H2O + 1,4-Dihydroxy-2-naphthoyl-CoA  (cytosol)
   Genes: cds:CDC7B_0366

16. 1,4-dihydroxy-2-naphthoyl-CoA hydrolase (rxn25494_c), EC 3.1.2.28
   1,4-Dihydroxy-2-naphthoyl-CoA + H2O → CoA + H+ + 1-4-Dihydroxy-2-naphthoate  (cytosol)
   Genes: cdip:ERS451417_01213

17. rxn04673 (rxn04673_c), EC 2.5.1.-
   1-4-Dihydroxy-2-naphthoate + Phytyl diphosphate → Demethylphylloquinone + CO2 + PPi + 2 H+  (cytosol)
   Genes: cds:CDC7B_0363

18. rxn04674 (rxn04674_c), EC 2.1.1.163
   S-Adenosyl-L-methionine + Demethylphylloquinone → Vitamin K1 + S-Adenosyl-homocysteine + H+  (cytosol)
   Genes: cdr:CDHC03_0354 or hrr:HZS55_01745 or msj:MSSAC_3029

Genes: cds:CDC7B_0363, cds:CDC7B_1563, cdi:DIP1681, cds:CDC7B_0136, chn:A605_06570, rca:Rcas_3889, cdip:ERS451417_01213, cds:CDC7B_1036, cdr:CDHC03_0354, hrr:HZS55_01745, msj:MSSAC_3029, emg:BBD33_11400, cds:CDC7B_0368, cde:CDHC02_0370, cds:CDC7B_0366, cds:CDC7B_0367